Tetrahydrobiopterin metabolism in Bacillus atrophaeus Detrick 2
Subsystem of AGORA2 Bacillus atrophaeus Detrick 2, a genome-scale metabolic model of Bacillus atrophaeus Detrick 2, version 2.01. It holds 3 reactions and 6 genes.

1. 6, 7-Dihydropteridine Reductase, EC 1.5.1.34
   6,7-dihydrobiopterin + H+ + NADH -> NAD+ + 5,6,7,8-tetrahydrobiopterin  (cytosol)
   Genes: BATRDET2_RS17920 or BATRDET2_RS08470 or WP_003329049.1 or BATRDET2_RS00815

2. GTP Cyclohydrolase I, EC 3.5.4.16
   GTP + H2O -> 7,8-dihydroneopterin 3-triphosphate(4-) + Formate + H+  (cytosol)
   Genes: 720557.3.3152_1.peg or 720557.3.3432_2.peg

3. NADPH:6, 7-Dihydropteridine Oxidoreductase Ec:1.5.1.34
   6,7-dihydrobiopterin + H+ + NADPH -> NADP+ + 5,6,7,8-tetrahydrobiopterin  (cytosol)
   Genes: BATRDET2_RS00815 or BATRDET2_RS08470 or BATRDET2_RS17920 or WP_003329049.1